Vitamin B6 metabolism in Wolbachia endosymbiont of Onchocerca ochengi
Subsystem of Path2Models BMID000000142539, a genome-scale metabolic model of Wolbachia endosymbiont of Onchocerca ochengi. It holds 5 reactions and 1 gene.
The model assigns no subsystems; reactions are grouped by the KEGG pathway of their KEGG reaction, so a group may be only a fragment of its pathway. Arrows are two-way because the pipeline did not curate directions.

1. Pyridoxamine:oxygen oxidoreductase (deaminating), EC 1.4.3.5
   H2O + dioxygen + pyridoxaminium(1+) <=> NH4(+) + hydrogen peroxide + pyridoxal  (intracellular)
   Genes: wOo_02140

2. Pyridoxamine-5'-phosphate:oxygen oxidoreductase (deaminating), EC 1.4.3.5
   H2O + pyridoxamine 5'-phosphate(1-) + dioxygen <=> NH4(+) + pyridoxal 5'-phosphate + hydrogen peroxide  (intracellular)
   Genes: wOo_02140

3. Pyridoxine 5-phosphate:oxygen oxidoreductase, EC 1.4.3.5
   dioxygen + pyridoxine 5'-phosphate(2-) <=> pyridoxal 5'-phosphate + hydrogen peroxide  (intracellular)
   Genes: wOo_02140

4. Pyridoxine:oxygen oxidoreductase (deaminating), EC 1.1.3.12, 1.4.3.5
   dioxygen + pyridoxine <=> hydrogen peroxide + pyridoxal  (intracellular)
   Genes: wOo_02140

5. Pyridoxine:NADP+ 4-oxidoreductase, EC 1.1.1.65
   H(+) + pyridoxal + NADPH <=> pyridoxine + NADP(+)  (intracellular)
   Genes: wOo_02140